Lysine Degradation (SMP0385492)

Organism: Escherichia coli O113:H21
Category: Metabolite Pathway / Metabolic
Propagated by homology from SMP0000795

Summary:
Lysine is an essential amino acid used in protein synthesis. Lysine can be transported into the cell by probable cadaverine (also known as lysine antiporter). Once inside the cell, lysine is decarboxylated by lysine decarboxylase to cadaverine. Cadaverine can then exit the cell via the same type of transporter as lysine (probable cadaverine). Alternatively, lysine can be produced during lysine biosynthesis (from aspartic acid) inside the cell and used in the same pathway.

References:
PMID 9226257, PMID 9339543, PMID 9278503, PMID 1556085, PMID 7610040, PMID 1370290